# Phenylalanine, tyrosine and tryptophan biosynthesis - Clostridium sp. MF28
KEGG pathway clom00400
Organism: Clostridium sp. MF28 (Prokaryotes > Bacteria > Clostridia > Clostridium)
The steps and any description are KEGG's general ones. This genome's genes are matched to them by orthology.
Only part of this genome's gene assignments is listed here.
Class: Metabolism > Amino acid metabolism

Tryptophan biosynthesis, chorismate => tryptophan (module M00023, complete in this genome):
(1) Chorismate => Anthranilate. Chorismate + Ammonia <=> Anthranilate + Pyruvate + H2O (R00985, EC 4.1.3.27). Catalysed by anthranilate synthase component II: AXY43_23375. Alternatively: Chorismate + L-Glutamine <=> Anthranilate + Pyruvate + L-Glutamate (R00986, EC 4.1.3.27). Catalysed by anthranilate synthase component II: AXY43_23375.
(2) Anthranilate <=> N-(5-Phospho-D-ribosyl)anthranilate. N-(5-Phospho-D-ribosyl)anthranilate + Diphosphate <=> Anthranilate + 5-Phospho-alpha-D-ribose 1-diphosphate (R01073, EC 2.4.2.18). Catalysed by anthranilate phosphoribosyltransferase: trpD (AXY43_23380).
(3) N-(5-Phospho-D-ribosyl)anthranilate <=> 1-(2-Carboxyphenylamino)-1-deoxy-D-ribulose 5-phosphate. Reaction R03509.
(4) 1-(2-Carboxyphenylamino)-1-deoxy-D-ribulose 5-phosphate <=> Indoleglycerol phosphate. Reaction R03508.
(5) Indoleglycerol phosphate <=> L-Tryptophan. Reaction R02722.

Modules complete in this genome:
* Tryptophan biosynthesis, chorismate => tryptophan (M00023)
